Skeletal Muscle ['T3(81385)'] (ACabbia/tissueModels-distance): Fatty acid synthesis
Organism: an organism or community that the file does not name
11 reactions and 10 genes.
The model file names no subsystems; reactions are grouped by the subsystem or pathway that their identifiers have in BiGG, VMH, KEGG or MetaCyc, so a group may be only a fragment of its pathway.

- H2O + stearoyl-CoA(4-) ⇌ coenzyme A(4-) + H+ + stearate in the mitochondrion. RE0344 (EC 3.1.2.2), encoded by HGNC:18431 or HGNC:24157.
- icosanoyl-CoA + H2O ⇌ arachidate + coenzyme A(4-) + H+ in the mitochondrion. RE0577, encoded by HGNC:18431 or HGNC:24157.
- behenoyl-CoA(4-) + H2O ⇌ coenzyme A(4-) + behenate + H+ in the mitochondrion. RE0578, encoded by HGNC:18431 or HGNC:24157.
- H2O + tetracosanoyl-CoA(4-) ⇌ coenzyme A(4-) + H+ + lignocerate in the mitochondrion. RE0579, encoded by HGNC:18431 or HGNC:24157.
- behenoyl-CoA(4-) + H2O ⇌ coenzyme A(4-) + behenate + H+ in the cytoplasm. RE0578, encoded by HGNC:33128 or HGNC:33159 or HGNC:932.
- ATP(4-) + coenzyme A(4-) + myristate → AMP(2-) + diphosphate(3-) + myristoyl-CoA(4-) in the cytoplasm. fatty-acid--CoA ligase (myristate, n-C14:0), encoded by HGNC:3570.
- ATP(4-) + coenzyme A(4-) + palmitate → AMP(2-) + palmitoyl-CoA(4-) + diphosphate(3-) in the cytoplasm. fatty-acid--CoA ligase (palmitate, n-C16:0), encoded by HGNC:3571 or HGNC:3569 or HGNC:3570 or HGNC:3570 or HGNC:16496 or HGNC:16496.
- ATP(4-) + coenzyme A(4-) + stearate → AMP(2-) + diphosphate(3-) + stearoyl-CoA(4-) in the cytoplasm. fatty-acid--CoA ligase (stearate, n-C18:0), encoded by HGNC:3571 or HGNC:3569 or HGNC:3570 or HGNC:3570 or HGNC:16496 or HGNC:16496.
- ATP(4-) + coenzyme A(4-) + oleate → AMP(2-) + oleoyl-CoA(4-) + diphosphate(3-) in the cytoplasm. C181 fatty acid activation, encoded by HGNC:24174 or HGNC:3569 or HGNC:3570 or HGNC:3571.
- H2O + tetracosanoyl-CoA(4-) ⇌ coenzyme A(4-) + H+ + lignocerate in the cytoplasm. RE0579, encoded by HGNC:33128 or HGNC:33159 or HGNC:932.
- H2O + (15Z)-tetracosenoyl-CoA(4-) ⇌ coenzyme A(4-) + H+ + (15Z)-tetracosenoate in the cytoplasm. RE3237, no gene assigned.

Genes: HGNC:3570, HGNC:3571, HGNC:3569, HGNC:16496, HGNC:24174, HGNC:18431, HGNC:24157, HGNC:33128, HGNC:33159, HGNC:932